Ca. Dehalobacter alkaniphilus DAD (LMSE/Dehalobacter_modelling): Reactions with no subsystem
Organism: an organism or community that the file does not name
162 reactions.

- 0.3936 ASP-tRNAs charged + 1.2437 Charged-ALA-tRNAs + 0.3646 Charged-ARG-tRNAs + 0.3936 Charged-ASN-tRNAs + 0.1627 Charged-CYS-tRNAs + 0.3881 Charged-GLN-tRNAs + 0.3882 Charged-GLT-tRNAs + 1.7587 Charged-GLY-tRNAs + 0.1323 Charged-HIS-tRNAs + 0.4773 Charged-ILE-tRNAs + 0.741 Charged-LEU-tRNAs + 0.5021 Charged-LYS-tRNAs + 0.2218 Charged-MET-tRNAs + 0.2421 Charged-PHE-tRNAs + 0.4147 Charged-PRO-tRNAs + 0.4421 Charged-SER-tRNAs + 0.4588 Charged-THR-tRNAs + 0.0598 Charged-TRP-tRNAs + 0.1725 Charged-TYR-tRNAs + 0.7785 Charged-VAL-tRNAs + 19.4724 GTP + 20.4724 H2O → 19.4724 GDP + 29.2934 H+ + 19.4724 Phosphate + protein 1g + 1.2437 ALA-tRNAs + 0.3646 ARG-tRNAs + 0.3936 ASN-tRNAs + 0.3936 ASP-tRNAs uncharged + 0.1627 CYS-tRNAs + 0.3881 GLN-tRNAs + 0.3882 GLT-tRNAs + 1.7587 GLY-tRNAs + 0.1323 HIS-tRNAs + 0.4773 ILE-tRNAs + 0.741 LEU-tRNAs + 0.5021 LYS-tRNAs + 0.2218 MET-tRNAs + 0.2421 PHE-tRNAs + 0.4147 PRO-tRNAs + 0.4421 SER-tRNAs + 0.4588 THR-tRNAs + 0.0598 TRP-tRNAs + 0.1725 TYR-tRNAs + 0.7785 VAL-tRNAs in the cytosol. 1 gDW protein, based on bsu, tRNA, no gene assigned.
- 60 ATP + 0.05 DNA 1g + 60 H2O + 0.25 1 gDW peptidoglycan + 0.05 1 gDW phosphatidylglycerol + 0.5 protein 1g + 0.1 RNA 1 g → Biomass + 60 ADP + 60 H+ + 60 Phosphate in the cytosol. Biomass reaction from composite components, no gene assigned.
- 4 H+ + Undecaprenyl-diphospho-N-acetylmuramoyl--N-acetylglucosamine-L-ala-D-glu-meso-2-6-diaminopimeloyl-D-ala-D-ala → 1.92024 1 gDW peptidoglycan in the cytosol. Biomass: 1 gDW peptidoglycan, no gene assigned.
- Phosphatidylglycerol dihexadecanoyl → phosphatidylglycerol in the cytosol. Biomass: phosphatidylglycerol composite, no gene assigned.
- H+ + phosphatidylglycerol → 0.72197 1 gDW phosphatidylglycerol in the cytosol. Biomass: 1 gDW phosphoglycerol, no gene assigned.
- ATP + H2O → ADP + H+ + Phosphate in the cytosol. NGAM reaction, no gene assigned.
- H2 + NAD → H+ + NADH in the cytosol. Hydrogen:NAD+ oxidoreductase, no gene assigned. Closed in the default model.
- Sedoheptulose 1,7-bisphosphate ⇌ Glycerone-phosphate + D-Erythrose4-phosphate in the cytosol. Sedoheptulose 1,7-bisphosphate D-glyceraldehyde-3-phosphate-lyase, no gene assigned.
- 2-Hydroxyethyl-ThPP + 2-Oxobutyrate → 2-Aceto-2-hydroxybutanoate + TPP in the cytosol. (S)-2-Aceto-2-hydroxybutanoate pyruvate-lyase (carboxylating) (EC 2.2.1.6), no gene assigned. Closed in the default model.
- AIR + ATP + Bicarbonate → 5'-Phosphoribosyl-4-carboxy-5-aminoimidazole + ADP + H+ + Phosphate in the cytosol. NCAIR synthetase and NCAIR mutase, no gene assigned.
- ala-L-Thr-L + H2O ⇌ L-Alanine + L-Threonine in the cytosol. aminopeptidase, no gene assigned.
- L-alanylglycine + H2O ⇌ L-Alanine + Glycine in the cytosol. aminopeptidase (EC 3.4.13.18), no gene assigned.
- Ala-His + H2O ⇌ L-Alanine + L-Histidine in the cytosol. aminopeptidase (EC 3.4.13.18), no gene assigned.
- Ala-Gln + H2O ⇌ L-Alanine + L-Glutamine in the cytosol. aminopeptidase (EC 3.4.13.18), no gene assigned.
- Gly-Gln + H2O ⇌ L-Glutamine + Glycine in the cytosol. aminopeptidase (EC 3.4.13.18), no gene assigned.
- gly-asp-L + H2O ⇌ L-Aspartate + Glycine in the cytosol. aminopeptidase, no gene assigned.
- Gly-Cys + H2O ⇌ L-Cysteine + Glycine in the cytosol. Gly-Cys aminopeptidase (EC 3.4.11.2), no gene assigned.
- Gly-Tyr + H2O ⇌ Glycine + L-Tyrosine in the cytosol. Gly-Try aminopeptidase (EC 3.4.11.2), no gene assigned.
- Gly-Met + H2O ⇌ Glycine + L-Methionine in the cytosol. aminopeptidase (EC 3.4.13.18), no gene assigned.
- Ala-Leu + H2O → L-Alanine + L-Leucine in the cytosol. aminopeptidase (EC 3.4.13.18), no gene assigned.
- 2 H+ + Siroheme → 2 CO2 + 12,18-didecarboxysiroheme in the cytosol. Siroheme decarboxylase, no gene assigned.
- 2 S-Adenosyl-L-methionine + 12,18-didecarboxysiroheme + 2 Reducedferredoxin → 2 Acetate + 2 5'-Deoxyadenosine + 2 Oxidizedferredoxin + Fe-coproporphyrinIII + 2 H+ + 2 L-Methionine in the cytosol. Fe coproporphyrin synthase, no gene assigned.
- 2 Oxidizedferredoxin + 2 H2 + NAD → 2 Reducedferredoxin + 3 H+ + NADH in the cytosol. hydrogen:NAD+, ferredoxin oxidoreductase, no gene assigned. Closed in the default model.
- 2 Oxidizedferredoxin + 2 H2 + NADP ⇌ 2 Reducedferredoxin + 3 H+ + NADPH in the cytosol. hydrogen:NADP+, ferredoxin oxidoreductase, no gene assigned.
- 2 Reducedferredoxin + H+ + NADH + 2 NADP → 2 Oxidizedferredoxin + NAD + 2 NADPH in the cytosol. Electron Bifurcating ferredoxin:NADH:NADP, no gene assigned. Closed in the default model.
- NAD + 2 NADPH + 2 Oxidizedferredoxin ⇌ NADH + 2 NADP + H+ + 2 Reducedferredoxin in the cytosol. Sporomusa type nfn, no gene assigned.
- 2 Reducedferredoxin + 1-Hydroxy-2-methyl-2-butenyl 4-diphosphate + 2 H+ → 2 Oxidizedferredoxin + H2O + Isopentenyldiphosphate in the cytosol. isopentenyl-diphosphateNAD(P)+ oxidoreductase, no gene assigned.
- 2 Reducedferredoxin + 1-Hydroxy-2-methyl-2-butenyl 4-diphosphate + 2 H+ → DMAPP + 2 Oxidizedferredoxin + H2O in the cytosol. dimethyallyl diphosphateNADP+ oxidoreductase, no gene assigned.
- 2 S-Adenosyl-L-methionine + Fe-coproporphyrinIII → 2 CO2 + 2 5'-Deoxyadenosine + 2 L-Methionine + Heme + 2 H+ in the cytosol. Heme synthase, no gene assigned.
- (R)-3-Hydroxybutanoyl-[acyl-carrier protein] + NADP ⇌ Acetoacetyl-ACP + H+ + NADPH in the cytosol. (3R)-3-Hydroxybutanoyl-[acyl-carrier protein]NADP+ oxidoreductase, no gene assigned.
- (R)-3-Hydroxybutanoyl-[acyl-carrier protein] → But-2-enoyl-[acyl-carrier protein] + H2O in the cytosol. (3R)-3-Hydroxybutanoyl-[acyl-carrier-protein] hydro-lyase, no gene assigned.
- H+ + Malonyl-acyl-carrierprotein- + Myristoyl-ACP → 3-oxohexadecanoyl-acp + ACP + CO2 in the cytosol. Tetradecanoyl-[acyl-carrier protein]malonyl-[acyl-carrier-protein], no gene assigned.
- ACP + Isobutyryl-CoA ⇌ CoA + isobutyryl-ACP in the cytosol. 2-methylpropionyl-CoA:[acyl-carrier-protein] transferase (EC 2.3.1.0), no gene assigned.
- H+ + isobutyryl-ACP + Malonyl-acyl-carrierprotein- → 4-methyl-3-oxo-pentanoyl-ACP + ACP + CO2 in the cytosol. 2-methylpropionyl-ACP:malonyl-[acyl-carrier-protein] C-acyltransferase (decarboxylating) (EC 2.3.1.0), no gene assigned.
- 4-methyl-3-oxo-pentanoyl-ACP + H+ + NADPH ⇌ 4-methyl-3-hydroxy-pentanoyl-ACP + NADP in the cytosol. 4-methyl-3-oxo-pentanoyl-ACP:NADP+ oxidoreductase (EC 1.1.1.0), no gene assigned.
- 13-methyl-tetra-decanoyl-ACP + CoA ⇌ ACP + Iso C150 CoA in the cytosol. 13-methyl-tetra-decanoyl-ACP:[acyl-carrier-protein] transferase (EC 2.3.1.0), no gene assigned.
- 14-methyl-hexa-decanoyl-ACP + CoA ⇌ ACP + Anteiso C170 CoA in the cytosol. 14-methyl-hexa-decanoyl-ACP:[acyl-carrier-protein] transferase (EC 2.3.1.0), no gene assigned.
- CoA + Octodecanoyl-ACP ⇌ ACP + strcoa in the cytosol. stearyl-ACP:[acyl-carrier-protein] transferase (EC 2.3.1.3), no gene assigned.
- ACP + Isovaleryl-CoA ⇌ CoA + isovaleryl-ACP in the cytosol. 3-methylbutanoyl-CoA:[acyl-carrier-protein] transferase (EC 2.3.1.0), no gene assigned.
- H+ + isovaleryl-ACP + Malonyl-acyl-carrierprotein- → 5-methyl-3-oxo-hexanoyl-ACP + ACP + CO2 in the cytosol. 3-methylbutanoyl-ACP:malonyl-[acyl-carrier-protein] C-acyltransferase (decarboxylating) (EC 2.3.1.0), no gene assigned.
- 5-methyl-3-oxo-hexanoyl-ACP + H+ + NADPH ⇌ 5-methyl-3-hydroxy-hexanoyl-ACP + NADP in the cytosol. 5-methyl-3-oxo-hexanoyl-ACP:NADP+ oxidoreductase (EC 1.1.1.0), no gene assigned.
- 14-methyl-pentadecanoyl-ACP + CoA ⇌ ACP + Iso C160 CoA in the cytosol. 14-methyl-pentadecanoyl-ACP:[acyl-carrier-protein] transferase (EC 2.3.1.0), no gene assigned.
- 12-methyl-tridecanoyl-ACP + CoA ⇌ ACP + Iso C140 CoA in the cytosol. 12-methyl-tridecanoyl-ACP:[acyl-carrier-protein] transferase (EC 2.3.1.0), no gene assigned.
- 12-methyl-tetra-decanoyl-ACP + CoA ⇌ ACP + Anteiso C150 CoA in the cytosol. 12-methyl-tetra-decanoyl-ACP:[acyl-carrier-protein] transferase (EC 2.3.1.0), no gene assigned.
- 2-Methylbutyryl-CoA + ACP ⇌ 2-methylbutyryl-ACP + CoA in the cytosol. 2-methylbutanoyl-CoA:[acyl-carrier-protein] transferase (EC 2.3.1.0), no gene assigned.
- 2-methylbutyryl-ACP + H+ + Malonyl-acyl-carrierprotein- → 4-methyl-3-oxo-hexanoyl-ACP + ACP + CO2 in the cytosol. 4-methyl-3-oxo-hexanoyl-ACP:malonyl-[acyl-carrier-protein] C-acyltransferase (decarboxylating) (EC 2.3.1.0), no gene assigned.
- 4-methyl-3-oxo-hexanoyl-ACP + H+ + NADPH ⇌ 4-methyl-3-hydroxy-hexanoyl-ACP + NADP in the cytosol. 4-methyl-3-oxo-hexanoyl-ACP:NADP+ oxidoreductase (EC 1.1.1.0), no gene assigned.
- CoA + Myristoyl-ACP ⇌ ACP + Myristoyl-CoA in the cytosol. tetradecanoyl-ACP:[acyl-carrier-protein] transferase, no gene assigned.
- 15-methyl-hexa-decanoyl-ACP + CoA ⇌ ACP + Iso C170 CoA in the cytosol. 15-methyl-hexa-decanoyl-ACP:[acyl-carrier-protein] transferase (EC 2.3.1.0), no gene assigned.
- 1-isoheptadecanoyl-sn-glycerol 3-phosphate + Iso C170 CoA → 1,2-diisoheptadecanoyl-sn-glycerol 3-phosphate + CoA in the cytosol. isoheptadecanoyl-1-acylglycerol-3-phosphate O-acyltransferase (EC 2.3.1.51), no gene assigned.
- 1,2-diisoheptadecanoyl-sn-glycerol 3-phosphate + CTP ⇌ CDP-1,2-diisoheptadecanoylglycerol + PPi in the cytosol. isoheptadecanoyl-phosphatidate cytidylyltransferase (EC 2.7.7.41), no gene assigned.
- CDP-1,2-diisoheptadecanoylglycerol + Glycerol-3-phosphate ⇌ CMP + Diisoheptadecanoylphosphatidylglycerophosphate in the cytosol. isoheptadecanoyl-CDPdiacylglycerol:sn-glycerol-3-phosphate 3-phosphatidyltransferase (EC 2.7.8.5), no gene assigned.
- 1,2-diisoheptadecanoyl-sn-glycerol 3-phosphate + H2O → 1,2-Diisoheptadecanoyl-sn-glycerol + H+ + Phosphate in the cytosol. isoheptadecanoyl-phosphatidic acid phosphatase (EC 3.1.3.4), no gene assigned.
- 1,2-Diisoheptadecanoyl-sn-glycerol + UDP-glucose → Monoglucosyl-1,2 diisoheptadecanoylglycerol + UDP in the cytosol. isoheptadecanoyl-UDP-glucosyltransferase (monoglucosyl), no gene assigned.
- Monoglucosyl-1,2 diisoheptadecanoylglycerol + UDP-glucose → Diglucosyl-1,2 diisoheptadecanoylglycerol + UDP in the cytosol. isoheptadecanoyl-UDP-glucosyltransferase (diglucosyl), no gene assigned.
- 24 CDPglycerol + Diglucosyl-1,2 diisoheptadecanoylglycerol → 24 CMP + Isoheptadecanoyllipoteichoic acid (n=24), linked, unsubstituted in the cytosol. isoheptadecanoyl-lipoteichoic acid synthesis (n=24), linked, unsubstituted (EC 2.7.8.12), no gene assigned.
- 24 D-Alanine + 24 ATP + Isoheptadecanoyllipoteichoic acid (n=24), linked, unsubstituted → 24 AMP + Isoheptadecanoyllipoteichoic acid (n=24), linked, D-alanine substituted + 24 PPi in the cytosol. isoheptadecanoyl-lipoteichoic acid synthesis (n=24), unlinked, D-alanine substituted, no gene assigned.
- Isoheptadecanoyllipoteichoic acid (n=24), linked, unsubstituted + 24 UDP-N-acetylglucosamine ⇌ Isoheptadecanoyllipoteichoic acid (n=24), linked, N-acetyl-D-glucosamine + 24 UDP in the cytosol. isoheptadecanoyl-lipoteichoic acid synthesis (n=24), linked, N-acetylglucosamine substituted (EC 2.7.8.-), no gene assigned.
- Isoheptadecanoyllipoteichoic acid (n=24), linked, unsubstituted + 24 UDP-glucose ⇌ Isoheptadecanoyllipoteichoic acid (n=24), linked, glucose substituted + 24 UDP in the cytosol. isoheptadecanoyl-lipoteichoic acid synthesis (n=24), linked, glucose substituted (EC 2.4.1.52), no gene assigned.
- Iso C170 CoA + Glycerol-3-phosphate → 1-isoheptadecanoyl-sn-glycerol 3-phosphate + CoA in the cytosol. isoheptadecanoyl-glycerol-3-phosphate O-acyltransferase (EC 2.3.1.15), no gene assigned.
- Glycerol-3-phosphate + Myristoyl-CoA → 1-tetradecanoyl-sn-glycerol 3-phosphate + CoA in the cytosol. myristoyl-glycerol-3-phosphate O-acyltransferase (EC 2.3.1.15), no gene assigned.
- 1-tetradecanoyl-sn-glycerol 3-phosphate + Myristoyl-CoA → CoA + 1,2-ditetradecanoyl-sn-glycerol 3-phosphate in the cytosol. myristoyl-1-acylglycerol-3-phosphate O-acyltransferase (EC 2.3.1.51), no gene assigned.
- Anteiso C150 CoA + Glycerol-3-phosphate → 1-anteisopentadecanoyl-sn-glycerol 3-phosphate + CoA in the cytosol. anteisopentadecanoyl-glycerol-3-phosphate O-acyltransferase (EC 2.3.1.15), no gene assigned.
- 1-anteisopentadecanoyl-sn-glycerol 3-phosphate + Anteiso C150 CoA → 1,2-dianteisopentadecanoyl-sn-glycerol 3-phosphate + CoA in the cytosol. anteisopentadecanoyl-1-acylglycerol-3-phosphate O-acyltransferase (EC 2.3.1.51), no gene assigned.
- 1,2-dianteisopentadecanoyl-sn-glycerol 3-phosphate + CTP ⇌ CDP-1,2-dianteisopentadecanoylglycerol + PPi in the cytosol. anteisopentadecanoyl-phosphatidate cytidylyltransferase (EC 2.7.7.41), no gene assigned.
- CDP-1,2-dianteisopentadecanoylglycerol + Glycerol-3-phosphate ⇌ CMP + Dianteisopentadecanoylphosphatidylglycerophosphate in the cytosol. anteisopentadecanoyl-CDPdiacylglycerol:sn-glycerol-3-phosphate 3-phosphatidyltransferase (EC 2.7.8.5), no gene assigned.
- Iso C140 CoA + Glycerol-3-phosphate → 1-isotetradecanoyl-sn-glycerol 3-phosphate + CoA in the cytosol. isotetradecanoyl-glycerol-3-phosphate O-acyltransferase (EC 2.3.1.15), no gene assigned.
- 1-isotetradecanoyl-sn-glycerol 3-phosphate + Iso C140 CoA → 1,2-diisotetradecanoyl-sn-glycerol 3-phosphate + CoA in the cytosol. isotetradecanoyl-1-acylglycerol-3-phosphate O-acyltransferase (EC 2.3.1.51), no gene assigned.
- 1,2-diisotetradecanoyl-sn-glycerol 3-phosphate + CTP ⇌ CDP-1,2-diisotetradecanoylglycerol + PPi in the cytosol. isotetradecanoyl-phosphatidate cytidylyltransferase (EC 2.7.7.41), no gene assigned.
- CDP-1,2-diisotetradecanoylglycerol + Glycerol-3-phosphate ⇌ CMP + Diisotetradecanoylphosphatidylglycerophosphate in the cytosol. isotetradecanoyl-CDPdiacylglycerol:sn-glycerol-3-phosphate 3-phosphatidyltransferase (EC 2.7.8.5), no gene assigned.
- 1-isohexadecanoyl-sn-glycerol 3-phosphate + Iso C160 CoA → 1,2-diisohexadecanoyl-sn-glycerol 3-phosphate + CoA in the cytosol. isohexadecanoyl-1-acylglycerol-3-phosphate O-acyltransferase (EC 2.3.1.51), no gene assigned.
- 1,2-diisohexadecanoyl-sn-glycerol 3-phosphate + CTP ⇌ CDP-1,2-diisohexadecanoylglycerol + PPi in the cytosol. isohexadecanoyl-phosphatidate cytidylyltransferase (EC 2.7.7.41), no gene assigned.
- CDP-1,2-diisohexadecanoylglycerol + Glycerol-3-phosphate ⇌ CMP + Diisohexadecanoylphosphatidylglycerophosphate in the cytosol. isohexadecanoyl-CDPdiacylglycerol:sn-glycerol-3-phosphate 3-phosphatidyltransferase (EC 2.7.8.5), no gene assigned.
- Iso C160 CoA + Glycerol-3-phosphate → 1-isohexadecanoyl-sn-glycerol 3-phosphate + CoA in the cytosol. isohexadecanoyl-glycerol-3-phosphate O-acyltransferase (EC 2.3.1.15), no gene assigned.
- 1-octadecanoyl-sn-glycerol 3-phosphate + strcoa → CoA + 1,2-dioctadecanoyl-sn-glycerol 3-phosphate in the cytosol. stearoyl-1-acylglycerol-3-phosphate O-acyltransferase (EC 2.3.1.51), no gene assigned.
- 1-anteisoheptadecanoyl-sn-glycerol 3-phosphate + Anteiso C170 CoA → 1,2-dianteisoheptadecanoyl-sn-glycerol 3-phosphate + CoA in the cytosol. anteisoheptadecanoyl-1-acylglycerol-3-phosphate O-acyltransferase (EC 2.3.1.51), no gene assigned.
- 1,2-dianteisoheptadecanoyl-sn-glycerol 3-phosphate + CTP ⇌ CDP-1,2-dianteisoheptadecanoylglycerol + PPi in the cytosol. anteisoheptadecanoyl-phosphatidate cytidylyltransferase (EC 2.7.7.41), no gene assigned.
- CDP-1,2-dianteisoheptadecanoylglycerol + Glycerol-3-phosphate ⇌ CMP + Dianteisoheptadecanoylphosphatidylglycerophosphate in the cytosol. anteisoheptadecanoyl-CDPdiacylglycerol:sn-glycerol-3-phosphate 3-phosphatidyltransferase (EC 2.7.8.5), no gene assigned.
- 1,2-dianteisoheptadecanoyl-sn-glycerol 3-phosphate + H2O → 1,2-Dianteisoheptadecanoyl-sn-glycerol + H+ + Phosphate in the cytosol. anteisoheptadecanoyl-phosphatidic acid phosphatase (EC 3.1.3.4), no gene assigned.
- 1,2-Dianteisoheptadecanoyl-sn-glycerol + UDP-glucose → Monoglucosyl-1,2 dianteisoheptadecanoylglycerol + UDP in the cytosol. anteisoheptadecanoyl-UDP-glucosyltransferase (monoglucosyl), no gene assigned.
- Monoglucosyl-1,2 dianteisoheptadecanoylglycerol + UDP-glucose → Diglucosyl-1,2 dianteisoheptadecanoylglycerol + UDP in the cytosol. anteisoheptadecanoyl-UDP-glucosyltransferase (diglucosyl), no gene assigned.
- 24 CDPglycerol + Diglucosyl-1,2 dianteisoheptadecanoylglycerol → Anteisoheptadecanoyllipoteichoic acid (n=24), linked, unsubstituted + 24 CMP in the cytosol. anteisoheptadecanoyl-lipoteichoic acid synthesis (n=24), linked, unsubstituted (EC 2.7.8.12), no gene assigned.
- 24 D-Alanine + Anteisoheptadecanoyllipoteichoic acid (n=24), linked, unsubstituted + 24 ATP → 24 AMP + Anteisoheptadecanoyllipoteichoic acid (n=24), linked, D-alanine substituted + 24 PPi in the cytosol. anteisoheptadecanoyl-lipoteichoic acid synthesis (n=24), unlinked, D-alanine substituted, no gene assigned.
- Anteisoheptadecanoyllipoteichoic acid (n=24), linked, unsubstituted + 24 UDP-N-acetylglucosamine ⇌ Anteisoheptadecanoyllipoteichoic acid (n=24), linked, N-acetyl-D-glucosamine + 24 UDP in the cytosol. anteisoheptadecanoyl-lipoteichoic acid synthesis (n=24), linked, N-acetylglucosamine substituted (EC 2.7.8.-), no gene assigned.
- Anteisoheptadecanoyllipoteichoic acid (n=24), linked, unsubstituted + 24 UDP-glucose ⇌ Anteisoheptadecanoyllipoteichoic acid (n=24), linked, glucose substituted + 24 UDP in the cytosol. anteisoheptadecanoyl-lipoteichoic acid synthesis (n=24), linked, glucose substituted (EC 2.4.1.52), no gene assigned.
- Anteiso C170 CoA + Glycerol-3-phosphate → 1-anteisoheptadecanoyl-sn-glycerol 3-phosphate + CoA in the cytosol. anteisoheptadecanoyl-glycerol-3-phosphate O-acyltransferase (EC 2.3.1.15), no gene assigned.
- 1-isopentadecanoyl-sn-glycerol 3-phosphate + Iso C150 CoA → 1,2-diisopentadecanoyl-sn-glycerol 3-phosphate + CoA in the cytosol. isopentadecanoyl-1-acylglycerol-3-phosphate O-acyltransferase (EC 2.3.1.51), no gene assigned.
- 1,2-diisopentadecanoyl-sn-glycerol 3-phosphate + CTP ⇌ CDP-1,2-diisopentadecanoylglycerol + PPi in the cytosol. isopentadecanoyl-phosphatidate cytidylyltransferase (EC 2.7.7.41), no gene assigned.
- CDP-1,2-diisopentadecanoylglycerol + Glycerol-3-phosphate ⇌ CMP + Diisopentadecanoylphosphatidylglycerophosphate in the cytosol. isopentadecanoyl-CDPdiacylglycerol:sn-glycerol-3-phosphate 3-phosphatidyltransferase (EC 2.7.8.5), no gene assigned.
- Iso C150 CoA + Glycerol-3-phosphate → 1-isopentadecanoyl-sn-glycerol 3-phosphate + CoA in the cytosol. isopentadecanoyl-glycerol-3-phosphate O-acyltransferase (EC 2.3.1.15), no gene assigned.
- 1-hexadecanoyl-sn-glycerol 3-phosphate + Palmitoyl-CoA → CoA + 1,2-dihexadecanoyl-sn-glycerol 3-phosphate in the cytosol. palmitoyl-1-acylglycerol-3-phosphate O-acyltransferase (EC 2.3.1.51), no gene assigned.
- H+ + Malonyl-acyl-carrierprotein- + hexadecanoyl-acp → 3-Oxooctodecanoyl-ACP + ACP + CO2 in the cytosol. 3-Oxooctodecanoyl-ACP:malonyl-[acyl-carrier-protein] C-acyltransferase (decarboxylating) (EC 2.3.1.0), no gene assigned.
- 3-Oxooctodecanoyl-ACP + H+ + NADPH ⇌ 3-Hydroxyoctodecanoyl-ACP + NADP in the cytosol. 3-Hydroxyoctodecanoyl-ACP:NADP+ oxidoreductase (EC 1.1.1.0), no gene assigned.
- 9-methyl-decanoyl-ACP + H+ + Malonyl-acyl-carrierprotein- → 11-methyl-3-oxo-dodecanoyl-ACP + ACP + CO2 in the cytosol. 9-methyl-decanoyl-ACP:malonyl-[acyl-carrier-protein] C-acyltransferase (decarboxylating) (EC 2.3.1.0), no gene assigned.
- 11-methyl-3-oxo-dodecanoyl-ACP + H+ + NADPH ⇌ 11-methyl-3-hydroxy-dodecanoyl-ACP + NADP in the cytosol. 11-methyl-3-oxo-dodecanoyl-ACP:NADP+ oxidoreductase (EC 1.1.1.0), no gene assigned.
- 4-methyl-hexanoyl-ACP + H+ + Malonyl-acyl-carrierprotein- → 6-methyl-3-oxo-octanoyl-ACP + ACP + CO2 in the cytosol. 4-methyl-hexanoyl-ACP:malonyl-[acyl-carrier-protein] C-acyltransferase (decarboxylating) (EC 2.3.1.0), no gene assigned.
- 6-methyl-3-oxo-octanoyl-ACP + H+ + NADPH ⇌ 6-methyl-3-hydroxy-octanoyl-ACP + NADP in the cytosol. 6-methyl-3-oxo-octanoyl-ACP:NADP+ oxidoreductase (EC 1.1.1.0), no gene assigned.
- 6-methyl-octanoyl-ACP + H+ + Malonyl-acyl-carrierprotein- → 8-methyl-3-oxo-decanoyl-ACP + ACP + CO2 in the cytosol. 6-methyl-octanoyl-ACP:malonyl-[acyl-carrier-protein] C-acyltransferase (decarboxylating) (EC 2.3.1.0), no gene assigned.
- 6-methyl-heptanoyl-ACP + H+ + Malonyl-acyl-carrierprotein- → 8-methyl-3-oxo-nonanoyl-ACP + ACP + CO2 in the cytosol. 6-methyl-heptanoyl-ACP:malonyl-[acyl-carrier-protein] C-acyltransferase (decarboxylating) (EC 2.3.1.0), no gene assigned.
- 8-methyl-3-oxo-nonanoyl-ACP + H+ + NADPH ⇌ 8-methyl-3-hydroxy-nonanoyl-ACP + NADP in the cytosol. 8-methyl-3-oxo-nonanoyl-ACP:NADP+ oxidoreductase (EC 1.1.1.0), no gene assigned.
- 8-methyl-nonanoyl-ACP + H+ + Malonyl-acyl-carrierprotein- → 10-methyl-3-oxo-undecanoyl-ACP + ACP + CO2 in the cytosol. 8-methyl-nonanoyl-ACP:malonyl-[acyl-carrier-protein] C-acyltransferase (decarboxylating) (EC 2.3.1.0), no gene assigned.
- 10-methyl-3-oxo-undecanoyl-ACP + H+ + NADPH ⇌ 10-methyl-3-hydroxy-undecanoyl-ACP + NADP in the cytosol. 10-methyl-3-oxo-undecanoyl-ACP:NADP+ oxidoreductase (EC 1.1.1.0), no gene assigned.
- 7-methyl-octanoyl-ACP + H+ + Malonyl-acyl-carrierprotein- → 9-methyl-3-oxo-decanoyl-ACP + ACP + CO2 in the cytosol. 7-methyl-octanoyl-ACP:malonyl-[acyl-carrier-protein] C-acyltransferase (decarboxylating) (EC 2.3.1.0), no gene assigned.
- 9-methyl-3-oxo-decanoyl-ACP + H+ + NADPH ⇌ 9-methyl-3-hydroxy-decanoyl-ACP + NADP in the cytosol. 9-methyl-3-oxo-decanoyl-ACP:NADP+ oxidoreductase (EC 1.1.1.0), no gene assigned.
- 4-methyl-pentanoyl-ACP + H+ + Malonyl-acyl-carrierprotein- → 6-methyl-3-oxo-heptanoyl-ACP + ACP + CO2 in the cytosol. 4-methyl-pentanoyl-ACP:malonyl-[acyl-carrier-protein] C-acyltransferase (decarboxylating) (EC 2.3.1.0), no gene assigned.
- 6-methyl-3-oxo-heptanoyl-ACP + H+ + NADPH ⇌ 6-methyl-3-hydroxy-heptanoyl-ACP + NADP in the cytosol. 6-methyl-3-oxo-heptanoyl-ACP:NADP+ oxidoreductase (EC 1.1.1.0), no gene assigned.
- 5-methyl-hexanoyl-ACP + H+ + Malonyl-acyl-carrierprotein- → 7-methyl-3-oxo-octanoyl-ACP + ACP + CO2 in the cytosol. 5-methyl-hexanoyl-ACP:malonyl-[acyl-carrier-protein] C-acyltransferase (decarboxylating) (EC 2.3.1.0), no gene assigned.
- 7-methyl-3-oxo-octanoyl-ACP + H+ + NADPH ⇌ 7-methyl-3-hydroxy-octanoyl-ACP + NADP in the cytosol. 7-methyl-3-oxo-octanoyl-ACP:NADP+ oxidoreductase (EC 1.1.1.0), no gene assigned.
- 12-methyl-tridecanoyl-ACP + H+ + Malonyl-acyl-carrierprotein- → 14-methyl-3-oxo-pentadecanoyl-ACP + ACP + CO2 in the cytosol. 12-methyl-tridecanoyl-ACP:malonyl-[acyl-carrier-protein] C-acyltransferase (decarboxylating) (EC 2.3.1.0), no gene assigned.
- 14-methyl-3-oxo-pentadecanoyl-ACP + H+ + NADPH ⇌ 14-methyl-3-hydroxy-pentadecanoyl-ACP + NADP in the cytosol. 14-methyl-3-oxo-pentadecanoyl-ACP:NADP+ oxidoreductase (EC 1.1.1.0), no gene assigned.
- 8-methyl-decanoyl-ACP + H+ + Malonyl-acyl-carrierprotein- → 10-methyl-3-oxo-dodecanoyl-ACP + ACP + CO2 in the cytosol. 8-methyl-decanoyl-ACP:malonyl-[acyl-carrier-protein] C-acyltransferase (decarboxylating) (EC 2.3.1.0), no gene assigned.
- 10-methyl-3-oxo-dodecanoyl-ACP + H+ + NADPH ⇌ 10-methyl-3-hydroxy-dodecanoyl-ACP + NADP in the cytosol. 10-methyl-3-oxo-dodecanoyl-ACP:NADP+ oxidoreductase (EC 1.1.1.0), no gene assigned.
- 11-methyl-dodecanoyl-ACP + H+ + Malonyl-acyl-carrierprotein- → 13-methyl-3-oxo-tetra-decanoyl-ACP + ACP + CO2 in the cytosol. 11-methyl-dodecanoyl-ACP:malonyl-[acyl-carrier-protein] C-acyltransferase (decarboxylating) (EC 2.3.1.0), no gene assigned.
- 13-methyl-3-oxo-tetra-decanoyl-ACP + H+ + NADPH ⇌ 13-methyl-3-hydroxy-tetra-decanoyl-ACP + NADP in the cytosol. 13-methyl-3-oxo-tetra-decanoyl-ACP:NADP+ oxidoreductase (EC 1.1.1.0), no gene assigned.
- 10-methyl-undecanoyl-ACP + H+ + Malonyl-acyl-carrierprotein- → 12-methyl-3-oxo-tridecanoyl-ACP + ACP + CO2 in the cytosol. 10-methyl-undecanoyl-ACP:malonyl-[acyl-carrier-protein] C-acyltransferase (decarboxylating) (EC 2.3.1.0), no gene assigned.
- 12-methyl-3-oxo-tridecanoyl-ACP + H+ + NADPH ⇌ 12-methyl-3-hydroxy-tridecanoyl-ACP + NADP in the cytosol. 12-methyl-3-oxo-tridecanoyl-ACP:NADP+ oxidoreductase (EC 1.1.1.0), no gene assigned.
- 13-methyl-tetra-decanoyl-ACP + H+ + Malonyl-acyl-carrierprotein- → 15-methyl-3-oxo-hexa-decanoyl-ACP + ACP + CO2 in the cytosol. 13-methyl-tetra-decanoyl-ACP:malonyl-[acyl-carrier-protein] C-acyltransferase (decarboxylating) (EC 2.3.1.0), no gene assigned.
- 15-methyl-3-oxo-hexa-decanoyl-ACP + H+ + NADPH ⇌ 15-methyl-3-hydroxy-hexa-decanoyl-ACP + NADP in the cytosol. 15-methyl-3-oxo-hexa-decanoyl-ACP:NADP+ oxidoreductase (EC 1.1.1.0), no gene assigned.
- 10-methyl-dodecanoyl-ACP + H+ + Malonyl-acyl-carrierprotein- → 12-methyl-3-oxo-tetra-decanoyl-ACP + ACP + CO2 in the cytosol. 10-methyl-dodecanoyl-ACP:malonyl-[acyl-carrier-protein] C-acyltransferase (decarboxylating) (EC 2.3.1.0), no gene assigned.
- 12-methyl-3-oxo-tetra-decanoyl-ACP + H+ + NADPH ⇌ 12-methyl-3-hydroxy-tetra-decanoyl-ACP + NADP in the cytosol. 12-methyl-3-oxo-tetra-decanoyl-ACP:NADP+ oxidoreductase (EC 1.1.1.0), no gene assigned.
- 12-methyl-tetra-decanoyl-ACP + H+ + Malonyl-acyl-carrierprotein- → 14-methyl-3-oxo-hexa-decanoyl-ACP + ACP + CO2 in the cytosol. 12-methyl-tetra-decanoyl-ACP:malonyl-[acyl-carrier-protein] C-acyltransferase (decarboxylating) (EC 2.3.1.0), no gene assigned.
- 14-methyl-3-oxo-hexa-decanoyl-ACP + H+ + NADPH ⇌ 14-methyl-3-hydroxy-hexa-decanoyl-ACP + NADP in the cytosol. 14-methyl-3-oxo-hexa-decanoyl-ACP:NADP+ oxidoreductase (EC 1.1.1.0), no gene assigned.
- 1,2-Diacyl-sn-glycerol dioctadecanoyl + UDP-glucose → Monoglucosyl-1,2 distearoylglycerol + UDP in the cytosol. stearoyl-UDP-glucosyltransferase (monoglucosyl), no gene assigned.
- Monoglucosyl-1,2 distearoylglycerol + UDP-glucose → Diglucosyl-1,2 distearoylglycerol + UDP in the cytosol. stearoyl-UDP-glucosyltransferase (diglucosyl), no gene assigned.
- 24 CDPglycerol + Diglucosyl-1,2 distearoylglycerol → 24 CMP + Stearoyllipoteichoic acid (n=24), linked, unsubstituted in the cytosol. stearoyl-lipoteichoic acid synthesis (n=24), linked, unsubstituted (EC 2.7.8.12), no gene assigned.
- 24 D-Alanine + 24 ATP + Stearoyllipoteichoic acid (n=24), linked, unsubstituted → 24 AMP + 24 PPi + Stearoyllipoteichoic acid (n=24), linked, D-alanine substituted in the cytosol. stearoyl-lipoteichoic acid synthesis (n=24), unlinked, D-alanine substituted, no gene assigned.
- Stearoyllipoteichoic acid (n=24), linked, unsubstituted + 24 UDP-N-acetylglucosamine ⇌ Stearoyllipoteichoic acid (n=24), linked, N-acetyl-D-glucosamine + 24 UDP in the cytosol. stearoyl-lipoteichoic acid synthesis (n=24), linked, N-acetylglucosamine substituted (EC 2.7.8.-), no gene assigned.
- Stearoyllipoteichoic acid (n=24), linked, unsubstituted + 24 UDP-glucose ⇌ Stearoyllipoteichoic acid (n=24), linked, glucose substituted + 24 UDP in the cytosol. stearoyl-lipoteichoic acid synthesis (n=24), linked, glucose substituted (EC 2.4.1.52), no gene assigned.
- 2 Diisopentadecanoylphosphatidylglycerol ⇌ Glycerol + Isopentadecanoylcardiolipin (B. subtilis) in the cytosol. isopentadecanoyl-cardiolipin synthase, no gene assigned.
- 2 Phosphatidylglycerol dihexadecanoyl ⇌ Glycerol + Palmitoylcardiolipin (B. subtilis) in the cytosol. palmitoyl-cardiolipin synthase, no gene assigned.
- 2 Diisoheptadecanoylphosphatidylglycerol ⇌ Glycerol + Isoheptadecanoylcardiolipin (B. subtilis) in the cytosol. isoheptadecanoyl-cardiolipin synthase, no gene assigned.
- 2 Dianteisoheptadecanoylphosphatidylglycerol ⇌ Anteisoheptadecanoylcardiolipin (B. subtilis) + Glycerol in the cytosol. anteisoheptadecanoyl-cardiolipin synthase, no gene assigned.
- 2 Dianteisopentadecanoylphosphatidylglycerol ⇌ Anteisopentadecanoylcardiolipin (B. subtilis) + Glycerol in the cytosol. anteisopentadecanoyl-cardiolipin synthase, no gene assigned.
- 2 Phosphatidylglycerol ditetradecanoyl ⇌ Glycerol + Myristoylcardiolipin (B. subtilis) in the cytosol. myristoyl-cardiolipin synthase, no gene assigned.
- 2 Diisohexadecanoylphosphatidylglycerol ⇌ Glycerol + Isohexadecanoylcardiolipin (B. subtilis) in the cytosol. isohexadecanoyl-cardiolipin synthase, no gene assigned.
- 2 Diisotetradecanoylphosphatidylglycerol ⇌ Glycerol + Isotetradecanoylcardiolipin (B. subtilis) in the cytosol. isotetradecanoyl-cardiolipin synthase, no gene assigned.
- 2 Phosphatidylglycerol dioctadecanoyl ⇌ Glycerol + Stearoylcardiolipin (B. subtilis) in the cytosol. stearoyl-cardiolipin synthase, no gene assigned.
- Peptidoglycan polymer (n-1 subunits) + Prenol-45n teichoic acid-glucose substituted → glycerol teichoic acid (n=45), linked, glucose substituted + Undecaprenylphosphate in the cytosol. Teichoic acid (glucose substituted) export (EC 3.6.3.40), no gene assigned.
- Peptidoglycan polymer (n-1 subunits) + Undecaprenyl-diphospho-N-acetylmuramoyl--N-acetylglucosamine-L-ala-D-glu-meso-2-6-diaminopimeloyl-D-ala-D-ala → Bactoprenyl diphosphate + Peptidoglycan polymer (n subunits) in the cytosol. Peptidoglycan subunit synthesis, no gene assigned.
- H2O + Peptide-L-methionine + Oxidized thioredoxin ⇌ Peptide-L-methionine (R)-S-oxide + Reduced thioredoxin in the cytosol. peptide-methionine:thioredoxin-disulfide S-oxidoreductase (EC 1.8.4.12), no gene assigned.
- 45 CDPglycerol + N-Acetyl-beta-D-mannosaminyl-1,4-N-acetyl-D- glucosaminyldiphosphoundecaprenol → 45 CMP + Prenol-45n teichoic acid in the cytosol. CDP-glycerol:poly(glycerophosphate) glycerophosphotransferase (EC 2.7.8.12), no gene assigned.
- Peptidoglycan polymer (n-1 subunits) + Prenol-45n teichoic acid → glycerol teichoic acid (n=45), linked, unsubstituted + Undecaprenylphosphate in the cytosol. Teichoic acid (unsubstituted) export (EC 3.6.3.40), no gene assigned.
- 45 D-Alanine + 45 ATP + Prenol-45n teichoic acid → 45 AMP + 45 PPi + Prenol-45n teichoic acid-alanine substituted in the cytosol. D-alanine-poly(phosphoribitol) ligase (EC 6.1.1.13), no gene assigned.
- Peptidoglycan polymer (n-1 subunits) + Prenol-45n teichoic acid-alanine substituted → glycerol teichoic acid (n=45), linked, D-ala substituted + Undecaprenylphosphate in the cytosol. Teichoic acid (D-alanine substituted) export (EC 3.6.3.40), no gene assigned.
- Myristoyllipoteichoic acid (n=24), linked, unsubstituted + 24 UDP-N-acetylglucosamine ⇌ Myristoyllipoteichoic acid (n=24), linked, N-acetyl-D-glucosamine + 24 UDP in the cytosol. myristoyl-lipoteichoic acid synthesis (n=24), linked, N-acetylglucosamine substituted (EC 2.7.8.-), no gene assigned.
- Isohexadecanoyllipoteichoic acid (n=24), linked, unsubstituted + 24 UDP-N-acetylglucosamine ⇌ Isohexadecanoyllipoteichoic acid (n=24), linked, N-acetyl-D-glucosamine + 24 UDP in the cytosol. isohexadecanoyl-lipoteichoic acid synthesis (n=24), linked, N-acetylglucosamine substituted (EC 2.7.8.-), no gene assigned.
- Palmitoyllipoteichoic acid (n=24), linked, unsubstituted + 24 UDP-N-acetylglucosamine ⇌ Palmitoyllipoteichoic acid (n=24), linked, N-acetyl-D-glucosamine + 24 UDP in the cytosol. palmitoyl-lipoteichoic acid synthesis (n=24), linked, N-acetylglucosamine substituted (EC 2.7.8.-), no gene assigned.
- Isotetradecanoyllipoteichoic acid (n=24), linked, unsubstituted + 24 UDP-N-acetylglucosamine ⇌ Isotetradecanoyllipoteichoic acid (n=24), linked, N-acetyl-D-glucosamine + 24 UDP in the cytosol. isotetradecanoyl-lipoteichoic acid synthesis (n=24), linked, N-acetylglucosamine substituted (EC 2.7.8.-), no gene assigned.
- Anteisopentadecanoyllipoteichoic acid (n=24), linked, unsubstituted + 24 UDP-N-acetylglucosamine ⇌ Anteisopentadecanoyllipoteichoic acid (n=24), linked, N-acetyl-D-glucosamine + 24 UDP in the cytosol. anteisopentadecanoyl-lipoteichoic acid synthesis (n=24), linked, N-acetylglucosamine substituted (EC 2.7.8.-), no gene assigned.
- Isopentadecanoyllipoteichoic acid (n=24), linked, unsubstituted + 24 UDP-N-acetylglucosamine ⇌ Isopentadecanoyllipoteichoic acid (n=24), linked, N-acetyl-D-glucosamine + 24 UDP in the cytosol. isopentadecanoyl-lipoteichoic acid synthesis (n=24), linked, N-acetylglucosamine substituted (EC 2.7.8.-), no gene assigned.
- Isopentadecanoyllipoteichoic acid (n=24), linked, unsubstituted + 24 UDP-glucose ⇌ Isopentadecanoyllipoteichoic acid (n=24), linked, glucose substituted + 24 UDP in the cytosol. isopentadecanoyl-lipoteichoic acid synthesis (n=24), linked, glucose substituted (EC 2.4.1.52), no gene assigned.
- Anteisopentadecanoyllipoteichoic acid (n=24), linked, unsubstituted + 24 UDP-glucose ⇌ Anteisopentadecanoyllipoteichoic acid (n=24), linked, glucose substituted + 24 UDP in the cytosol. anteisopentadecanoyl-lipoteichoic acid synthesis (n=24), linked, glucose substituted (EC 2.4.1.52), no gene assigned.
- Palmitoyllipoteichoic acid (n=24), linked, unsubstituted + 24 UDP-glucose ⇌ Palmitoyllipoteichoic acid (n=24), linked, glucose substituted + 24 UDP in the cytosol. palmitoyl-lipoteichoic acid synthesis (n=24), linked, glucose substituted (EC 2.4.1.52), no gene assigned.
- Isohexadecanoyllipoteichoic acid (n=24), linked, unsubstituted + 24 UDP-glucose ⇌ Isohexadecanoyllipoteichoic acid (n=24), linked, glucose substituted + 24 UDP in the cytosol. isohexadecanoyl-lipoteichoic acid synthesis (n=24), linked, glucose substituted (EC 2.4.1.52), no gene assigned.
- Isotetradecanoyllipoteichoic acid (n=24), linked, unsubstituted + 24 UDP-glucose ⇌ Isotetradecanoyllipoteichoic acid (n=24), linked, glucose substituted + 24 UDP in the cytosol. isotetradecanoyl-lipoteichoic acid synthesis (n=24), linked, glucose substituted (EC 2.4.1.52), no gene assigned.
- Myristoyllipoteichoic acid (n=24), linked, unsubstituted + 24 UDP-glucose ⇌ Myristoyllipoteichoic acid (n=24), linked, glucose substituted + 24 UDP in the cytosol. myristoyl-lipoteichoic acid synthesis (n=24), linked, glucose substituted (EC 2.4.1.52), no gene assigned.
- CoA + Glycolaldehyde → Acetyl-CoA + H2O in the cytosol. Glyceraldehyde degradation, no gene assigned.
- Acetyl-CoA + Carboxybiotin-carboxyl-carrier protein → Holo-[carboxylase] + Malonyl-CoA in the cytosol. Acetyl-CoA:carbon-dioxide ligase (ADP-forming) (EC 6.4.1.2), no gene assigned.
- ATP + Holo-[carboxylase] + Bicarbonate ⇌ ADP + Carboxybiotin-carboxyl-carrier protein + H+ + Phosphate in the cytosol. biotin-carboxyl-carrier-protein:carbon-dioxide ligase (ADP-forming) (EC 6.3.4.14), no gene assigned.
- NADP + Protein dithiol ⇌ H+ + NADPH + Protein disulfide in the cytosol. NADPH:protein-disulfide oxidoreductase (EC 1.8.1.8), no gene assigned.
- 10-Formyltetrahydrofolate + ATP + L-Glutamate → 10-Formyl-THF-L-glutamate + ADP + Phosphate in the cytosol. 10-Formyltetrahydrofolate:L-glutamate ligase (ADP-forming) (EC 6.3.2.12, 6.3.2.17), no gene assigned.
- Dichloromethane + Tetrahydrofolate → 2 Cl- + 2 H+ + 5-10-Methylenetetrahydrofolate in the cytosol. DCM assimilation, no gene assigned.